Phosphatidylethanolamine Biosynthesis PE(22:0/18:1(9Z)) (SMP0150732, PW152401)

Organism: Bos taurus
Category: Metabolite Pathway / Metabolic
Propagated by homology from SMP0015642

Description
Phosphatidylethanolamines (PE) are a class of phospholipids that incorporate a phosphoric acid headgroup into a diacylglycerol backbone. They are the second most abundant phospholipid in eukaryotic cell membranes, and contrary to phosphatidylcholine, it is concentrated with phosphatidylserine in the cell membrane's inner leaflet. In Homo sapiens, there exist two phosphatidylethanolamine biosynthesis pathways. In the visualization, all enzymes that are dark green in colour are membrane-localized. The first pathway synthesizes phosphatidylethanolamine from ethanolamine via the Kennedy pathway. First, the cytosol-localized enzyme choline/ethanolamine kinase catalyzes the conversion of choline into phosphocholine. Second, choline-phosphate cytidylyltransferase, localized to the endoplasmic reticulum membrane, catalyzes the conversion of phosphocholine to CDP-choline. Last, choline/ethanolaminephosphotransferase catalyzes phosphatidylcholine biosynthesis from CDP-choline. It requires either magnesium or manganese ions as cofactors. Phosphatidylethanolamine is also synthesized from phosphatidylserine at the mitochondrial inner membrane by phosphatidylserine decarboxylase. Phosphatidylserine, itself, is synthesized using a base-exchange reaction with phosphatidylcholine. This reaction is catalyzed by phosphatidylserine synthase which is located in the endoplasmic reticulum membrane.

Reactions among these elements
1. Ethanolamine + Adenosine triphosphate => O-Phosphoethanolamine + Adenosine diphosphate + Hydrogen Ion; enzyme: Choline/ethanolamine kinase
2. Cytidine triphosphate + O-Phosphoethanolamine => Pyrophosphate + CDP-ethanolamine; enzyme: Ethanolamine-phosphate cytidylyltransferase (PCYT2)
3. CDP-ethanolamine + DG(22:0/18:1(9Z)/0:0) => Cytidine monophosphate + PE(22:0/18:1(9Z)); enzyme: Choline/ethanolaminephosphotransferase
4. PC(22:0/18:1(9Z)) + L-Serine => Choline + PS(22:0/18:1(9Z)); enzyme: Phosphatidylserine synthase
5. PS(22:0/18:1(9Z)) => PE(22:0/18:1(9Z)) + Carbon dioxide; enzyme: Phosphatidylserine decarboxylase

Proteins
Ethanolamine-phosphate cytidylyltransferase (PCYT2, Q5EA75)

Metabolites
Adenosine diphosphate; Adenosine triphosphate; Carbon dioxide; CDP-ethanolamine; Choline; Cytidine monophosphate; Cytidine triphosphate; DG(22:0/18:1(9Z)/0:0); Ethanolamine; Hydrogen Ion; L-Serine; O-Phosphoethanolamine; PC(22:0/18:1(9Z)); PE(22:0/18:1(9Z)); Phosphatidylcholine; PS(22:0/18:1(9Z)); Pyrophosphate

References
PMID 19393038, PMID 16305752, PMID 6859873